# Metabolic pathways - Serratia proteamaculans (part 4 of 10)
KEGG pathway spe01100
Organism: Serratia proteamaculans (Prokaryotes > Bacteria > Enterobacteria > Serratia)
Projected from a reference pathway through KEGG orthologs, so not all of it need apply to this organism.

## Und-P-alpha-L-Ara4N biosynthesis, UDP-Glc => UDP-L-Ara4FN => Und-P-alpha-L-Ara4N (module M00761, complete in this genome)
(4) UDP-L-Ara4N <=> UDP-L-Ara4FN. 10-Formyltetrahydrofolate + UDP-L-Ara4N <=> Tetrahydrofolate + UDP-L-Ara4FN (R07660, EC 2.1.2.13). Catalysed by UDP-4-amino-4-deoxy-L-arabinose formyltransferase / UDP-glucuronic acid dehydrogenase (UDP-4-keto-hexauronic acid decarboxylating): Spro_2156.
(5) UDP-L-Ara4FN <=> Undecaprenyl phosphate alpha-L-Ara4FN. UDP-L-Ara4FN + di-trans,poly-cis-Undecaprenyl phosphate <=> Undecaprenyl phosphate alpha-L-Ara4FN + UDP (R07661, EC 2.4.2.53). Catalysed by undecaprenyl-phosphate 4-deoxy-4-formamido-L-arabinose transferase: Spro_2155.
(6) Undecaprenyl phosphate alpha-L-Ara4FN <=> Undecaprenyl phosphate alpha-L-Ara4N. Undecaprenyl phosphate alpha-L-Ara4FN + H2O <=> Undecaprenyl phosphate alpha-L-Ara4N + Formate (R07662, EC 3.5.1.-). Catalysed by undecaprenyl phosphate-alpha-L-ara4FN deformylase: Spro_2157.

## Nicotinate degradation, nicotinate => fumarate (module M00622, complete in this genome)
(1) Nicotinate <=> 6-Hydroxynicotinate. Nicotinate + H2O + 2 Ferricytochrome <=> 6-Hydroxynicotinate + 2 Ferrocytochrome + 2 H+ (R09473, EC 1.17.2.1). Catalysed by nicotinate dehydrogenase subunit A: Spro_2314, Spro_2492; nicotinate dehydrogenase subunit B: Spro_2315, Spro_2491.
(2) 6-Hydroxynicotinate <=> 2,5-Dihydroxypyridine. 6-Hydroxynicotinate + NADH + Oxygen + H+ <=> 2,5-Dihydroxypyridine + NAD+ + CO2 + H2O (R08764, EC 1.14.13.114). Catalysed by 6-hydroxynicotinate 3-monooxygenase: Spro_2311.
(3) 2,5-Dihydroxypyridine <=> N-Formylmaleamic acid. 2,5-Dihydroxypyridine + Oxygen <=> N-Formylmaleamic acid (R09125, EC 1.13.11.9). Catalysed by 2,5-dihydroxypyridine 5,6-dioxygenase: Spro_2312.
(4) N-Formylmaleamic acid <=> Maleamate. N-Formylmaleamic acid + H2O <=> Maleamate + Formate (R09126, EC 3.5.1.106). Catalysed by N-formylmaleamate deformylase: Spro_2310.
(5) Maleamate <=> Maleic acid. Maleic acid + Ammonia <=> Maleamate + H2O (R03540, EC 3.5.1.107). Catalysed by maleamate amidohydrolase: Spro_2308.
(6) Maleic acid <=> Fumarate (R01087, EC 5.2.1.1). Catalysed by maleate isomerase: Spro_2309.

## Pyrimidine deoxyribonucleotide biosynthesis, UDP => dTTP (module M00938, complete in this genome)
(1) UDP <=> dUDP. Reaction R02018 (Spro_3271, Spro_3723, Spro_3272, Spro_3724), as in step 7 of module M00053.
(2) dUDP <=> dUTP. Reaction R02331 (Spro_3613), as in step 8 of module M00053.
(3) dUTP <=> dUMP. dUTP + H2O <=> dUMP + Diphosphate (R02100, EC 3.6.1.23). Catalysed by dUTP diphosphatase: Spro_4844.
(4) dUMP <=> dTMP. dUMP + 5,10-Methylenetetrahydrofolate <=> Dihydrofolate + dTMP (R02101, EC 2.1.1.45). Catalysed by thymidylate synthase: Spro_0319, Spro_3821.
(5) dTMP <=> dTDP. ATP + dTMP <=> ADP + dTDP (R02094, EC 2.7.4.9). Catalysed by dTMP kinase: Spro_1911.
(6) dTDP <=> dTTP. ATP + dTDP <=> ADP + dTTP (R02093, EC 2.7.4.6). Catalysed by nucleoside-diphosphate kinase: Spro_3613.

## Adenine ribonucleotide degradation, AMP => Urate (module M00958, complete in this genome)
(1) AMP <=> IMP. Reaction R00181. No gene is listed for this step.
(2) IMP <=> Inosine. IMP + H2O <=> Inosine + Orthophosphate (R01126, EC 3.1.3.5, 3.1.3.-). Catalysed by 5'-nucleotidase: Spro_1224; 5'/3'-nucleotidase: Spro_0829; 5'-nucleotidase / UDP-sugar diphosphatase: Spro_1147; GMP/IMP 5'-nucleotidase: Spro_4614.
(3) From the substrate of step 1: AMP <=> Adenosine. AMP + H2O <=> Adenosine + Orthophosphate (R00183, EC 3.1.3.5). Catalysed by 5'-nucleotidase: Spro_1224; 5'/3'-nucleotidase: Spro_0829; 5'-nucleotidase / UDP-sugar diphosphatase: Spro_1147.
(4) Adenosine <=> Inosine. Adenosine + H2O <=> Inosine + Ammonia (R01560, EC 3.5.4.4). Catalysed by adenosine deaminase: Spro_2251; purine-nucleoside/S-methyl-5'-thioadenosine phosphorylase / adenosine deaminase: Spro_0885.
(5) Inosine <=> Hypoxanthine. Inosine + Orthophosphate <=> Hypoxanthine + alpha-D-Ribose 1-phosphate (R01863, EC 2.4.2.1). Catalysed by purine-nucleoside phosphorylase: Spro_4255; purine-nucleoside phosphorylase: Spro_0663; purine-nucleoside/S-methyl-5'-thioadenosine phosphorylase / adenosine deaminase: Spro_0885; purine/pyrimidine-nucleoside phosphorylase: Spro_1026.
(6) Hypoxanthine <=> Xanthine. Hypoxanthine + NAD+ + H2O <=> Xanthine + NADH + H+ (R01768, EC 1.17.1.4). Catalysed by xanthine dehydrogenase small subunit: Spro_2300; xanthine dehydrogenase large subunit: Spro_2301.
(7) Xanthine <=> Urate. Xanthine + NAD+ + H2O <=> Urate + NADH + H+ (R02103, EC 1.17.1.4). Catalysed by xanthine dehydrogenase small subunit: Spro_2300; xanthine dehydrogenase large subunit: Spro_2301.

## Ornithine biosynthesis, glutamate => ornithine (module M00028, complete in this genome)
(1) L-Glutamate <=> N-Acetyl-L-glutamate. Acetyl-CoA + L-Glutamate <=> CoA + N-Acetyl-L-glutamate (R00259, EC 2.3.1.1). Catalysed by amino-acid N-acetyltransferase: Spro_3812.
(2) N-Acetyl-L-glutamate <=> N-Acetyl-L-glutamate 5-phosphate. ATP + N-Acetyl-L-glutamate <=> ADP + N-Acetyl-L-glutamate 5-phosphate (R02649, EC 2.7.2.8). Catalysed by acetylglutamate kinase: Spro_4780.
(3) N-Acetyl-L-glutamate 5-phosphate <=> N-Acetyl-L-glutamate 5-semialdehyde. N-Acetyl-L-glutamate 5-semialdehyde + Orthophosphate + NADP+ <=> N-Acetyl-L-glutamate 5-phosphate + NADPH + H+ (R03443, EC 1.2.1.38). Catalysed by N-acetyl-gamma-glutamyl-phosphate reductase: Spro_4781.
(4) N-Acetyl-L-glutamate 5-semialdehyde <=> N-Acetylornithine. N-Acetylornithine + 2-Oxoglutarate <=> N-Acetyl-L-glutamate 5-semialdehyde + L-Glutamate (R02283, EC 2.6.1.11). Catalysed by acetylornithine/N-succinyldiaminopimelate aminotransferase: Spro_4582.
(5) N-Acetylornithine <=> L-Ornithine. N-Acetylornithine + H2O <=> Acetate + L-Ornithine (R00669, EC 3.5.1.16). Catalysed by acetylornithine deacetylase: Spro_4782.

## Guanine ribonucleotide biosynthesis, IMP => GDP,GTP (module M00050, complete in this genome)
(1) IMP <=> Xanthosine 5'-phosphate. IMP + NAD+ + H2O <=> Xanthosine 5'-phosphate + NADH + H+ (R01130, EC 1.1.1.205). Catalysed by IMP dehydrogenase: Spro_3596.
(2) Xanthosine 5'-phosphate <=> GMP. ATP + Xanthosine 5'-phosphate + Ammonia <=> AMP + Diphosphate + GMP (R01230, EC 6.3.5.2). Catalysed by GMP synthase (glutamine-hydrolysing): Spro_2565, Spro_3595, Spro_4317. Alternatively: ATP + Xanthosine 5'-phosphate + L-Glutamine + H2O <=> AMP + Diphosphate + GMP + L-Glutamate (R01231, EC 6.3.5.2). Catalysed by GMP synthase (glutamine-hydrolysing): Spro_2565, Spro_3595, Spro_4317.
(3) GMP <=> GDP. ATP + GMP <=> ADP + GDP (R00332, EC 2.7.4.8). Catalysed by guanylate kinase: Spro_4867.
(4) GDP <=> GTP. ATP + GDP <=> ADP + GTP (R00330, EC 2.7.4.6). Catalysed by nucleoside-diphosphate kinase: Spro_3613.

## Pyrimidine ribonucleotide biosynthesis, UMP => UDP/UTP,CDP/CTP (module M00052, complete in this genome)
(1) UMP <=> UDP. ATP + UMP <=> ADP + UDP (R00158, EC 2.7.4.22). Catalysed by uridylate kinase: Spro_3788.
(2) UDP <=> UTP. ATP + UDP <=> ADP + UTP (R00156, EC 2.7.4.6). Catalysed by nucleoside-diphosphate kinase: Spro_3613.
(3) UTP <=> CTP. ATP + UTP + Ammonia <=> ADP + Orthophosphate + CTP (R00571, EC 6.3.4.2). Catalysed by CTP synthase: Spro_0794. Alternatively: ATP + UTP + L-Glutamine + H2O <=> ADP + Orthophosphate + CTP + L-Glutamate (R00573, EC 6.3.4.2). Catalysed by CTP synthase: Spro_0794.
(4) CTP <=> CDP. ATP + CDP <=> ADP + CTP (R00570, EC 2.7.4.6). Catalysed by nucleoside-diphosphate kinase: Spro_3613.

## GABA biosynthesis, prokaryotes, putrescine => GABA (module M00136, complete in this genome)
(1) Putrescine <=> gamma-L-Glutamylputrescine. ATP + L-Glutamate + Putrescine <=> ADP + Orthophosphate + gamma-L-Glutamylputrescine (R07414, EC 6.3.1.11). Catalysed by gamma-glutamylputrescine synthase: Spro_0584, Spro_2068, Spro_3216.
(2) gamma-L-Glutamylputrescine <=> gamma-Glutamyl-gamma-aminobutyraldehyde. gamma-L-Glutamylputrescine + H2O + Oxygen <=> gamma-Glutamyl-gamma-aminobutyraldehyde + Ammonia + Hydrogen peroxide (R07415, EC 1.4.3.-). Catalysed by gamma-glutamylputrescine oxidase: Spro_0613, Spro_2064.
(3) gamma-Glutamyl-gamma-aminobutyraldehyde <=> 4-(L-gamma-Glutamylamino)butanoate. gamma-Glutamyl-gamma-aminobutyraldehyde + NAD+ + H2O <=> 4-(L-gamma-Glutamylamino)butanoate + NADH + H+ (R07417, EC 1.2.1.99). Catalysed by 4-(gamma-glutamylamino)butanal dehydrogenase: Spro_2065. Alternatively: gamma-Glutamyl-gamma-aminobutyraldehyde + NADP+ + H2O <=> 4-(L-gamma-Glutamylamino)butanoate + NADPH + H+ (R07418, EC 1.2.1.99). Catalysed by 4-(gamma-glutamylamino)butanal dehydrogenase: Spro_2065.
(4) 4-(L-gamma-Glutamylamino)butanoate <=> 4-Aminobutanoate. 4-(L-gamma-Glutamylamino)butanoate + H2O <=> 4-Aminobutanoate + L-Glutamate (R07419, EC 3.5.1.94). Catalysed by gamma-glutamyl-gamma-aminobutyrate hydrolase: Spro_2067.

## Glucuronate degradation, glucuronate => pyruvate + glyceraldehyde-3P (module M00061, complete in this genome)
(1) D-Glucuronate <=> D-Fructuronate (R01482, EC 5.3.1.12). Catalysed by glucuronate isomerase: Spro_4321.
(2) D-Fructuronate <=> D-Mannonate. D-Mannonate + NAD+ <=> D-Fructuronate + NADH + H+ (R02454, EC 1.1.1.57). Catalysed by fructuronate reductase: Spro_3239, Spro_3566.
(3) D-Mannonate <=> 2-Dehydro-3-deoxy-D-gluconate. D-Mannonate <=> 2-Dehydro-3-deoxy-D-gluconate + H2O (R05606, EC 4.2.1.8). Catalysed by mannonate dehydratase: Spro_3238; mannonate dehydratase: Spro_3563.
(4) 2-Dehydro-3-deoxy-D-gluconate <=> 2-Dehydro-3-deoxy-6-phospho-D-gluconate. ATP + 2-Dehydro-3-deoxy-D-gluconate <=> ADP + 2-Dehydro-3-deoxy-6-phospho-D-gluconate (R01541, EC 2.7.1.45). Catalysed by 2-dehydro-3-deoxygluconokinase: Spro_0059, Spro_4750.
(5) 2-Dehydro-3-deoxy-6-phospho-D-gluconate <=> Pyruvate + D-Glyceraldehyde 3-phosphate. 2-Dehydro-3-deoxy-6-phospho-D-gluconate <=> D-Glyceraldehyde 3-phosphate + Pyruvate (R05605, EC 4.1.2.14). Catalysed by 2-dehydro-3-deoxyphosphogluconate aldolase / (4S)-4-hydroxy-2-oxoglutarate aldolase: Spro_2767, Spro_4500.

## ADP-LDmanHep biosynthesis, sedoheptulose-7P => ADP-LDmanHep (module M00064, complete in this genome)
(1) Sedoheptulose 7-phosphate <=> D-glycero-beta-D-manno-Heptose 7-phosphate (R05645, EC 5.3.1.28). Catalysed by D-sedoheptulose 7-phosphate isomerase: Spro_0950.
(2) D-glycero-beta-D-manno-Heptose 7-phosphate <=> D-glycero-beta-D-manno-Heptose 1,7-bisphosphate. ATP + D-glycero-beta-D-manno-Heptose 7-phosphate <=> ADP + D-glycero-beta-D-manno-Heptose 1,7-bisphosphate (R05646, EC 2.7.1.167). Catalysed by D-beta-D-heptose 7-phosphate kinase / D-beta-D-heptose 1-phosphate adenosyltransferase: Spro_4289.
(3) D-glycero-beta-D-manno-Heptose 1,7-bisphosphate <=> D-glycero-beta-D-manno-Heptose 1-phosphate. D-glycero-beta-D-manno-Heptose 1,7-bisphosphate + H2O <=> D-glycero-beta-D-manno-Heptose 1-phosphate + Orthophosphate (R05647, EC 3.1.3.82). Catalysed by D-glycero-D-manno-heptose 1,7-bisphosphate phosphatase: Spro_3752.
(4) D-glycero-beta-D-manno-Heptose 1-phosphate <=> ADP-D-glycero-beta-D-manno-heptose. ATP + D-glycero-beta-D-manno-Heptose 1-phosphate <=> Diphosphate + ADP-D-glycero-beta-D-manno-heptose (R05644, EC 2.7.7.70). Catalysed by D-beta-D-heptose 7-phosphate kinase / D-beta-D-heptose 1-phosphate adenosyltransferase: Spro_4289.
(5) ADP-D-glycero-beta-D-manno-heptose <=> ADP-L-glycero-beta-D-manno-heptose (R05176, EC 5.1.3.20). Catalysed by ADP-L-glycero-D-manno-heptose 6-epimerase: Spro_4825.

## Histidine degradation, histidine => N-formiminoglutamate => glutamate (module M00045, complete in this genome)
(1) L-Histidine <=> Urocanate. L-Histidine <=> Urocanate + Ammonia (R01168, EC 4.3.1.3). Catalysed by histidine ammonia-lyase: Spro_0799, Spro_0804.
(2) Urocanate <=> 4-Imidazolone-5-propanoate. 4-Imidazolone-5-propanoate <=> Urocanate + H2O (R02914, EC 4.2.1.49). Catalysed by urocanate hydratase: Spro_0805.
(3) 4-Imidazolone-5-propanoate <=> N-Formimino-L-glutamate. 4-Imidazolone-5-propanoate + H2O <=> N-Formimino-L-glutamate (R02288, EC 3.5.2.7). Catalysed by imidazolonepropionase: Spro_2077.
(4) N-Formimino-L-glutamate <=> N-Formyl-L-glutamate. N-Formimino-L-glutamate + H2O <=> N-Formyl-L-glutamate + Ammonia (R02286, EC 3.5.3.13). Catalysed by formimidoylglutamate deiminase: Spro_2079.
(5) N-Formyl-L-glutamate <=> L-Glutamate. N-Formyl-L-glutamate + H2O <=> Formate + L-Glutamate (R00525, EC 3.5.1.68). Catalysed by N-formylglutamate deformylase: Spro_2076.

## Pantothenate biosynthesis, valine/L-aspartate => pantothenate (module M00119, complete in this genome)
(1) L-Valine <=> 3-Methyl-2-oxobutanoic acid. Reaction R01214 (Spro_4758), as in step 5 of module M00019.
(2) 3-Methyl-2-oxobutanoic acid <=> 2-Dehydropantoate. 5,10-Methylenetetrahydrofolate + 3-Methyl-2-oxobutanoic acid + H2O <=> Tetrahydrofolate + 2-Dehydropantoate (R01226, EC 2.1.2.11). Catalysed by 3-methyl-2-oxobutanoate hydroxymethyltransferase: Spro_3991.
(3) 2-Dehydropantoate <=> (R)-Pantoate. (R)-Pantoate + NADP+ <=> 2-Dehydropantoate + NADPH + H+ (R02472, EC 1.1.1.169). Catalysed by 2-dehydropantoate 2-reductase: Spro_1083, Spro_3174.
(4) New starting compound: L-Aspartate <=> beta-Alanine. L-Aspartate <=> beta-Alanine + CO2 (R00489, EC 4.1.1.11). Catalysed by aspartate 1-decarboxylase: Spro_3993.
(5) (R)-Pantoate + beta-Alanine <=> Pantothenate. ATP + (R)-Pantoate + beta-Alanine <=> AMP + Diphosphate + Pantothenate (R02473, EC 6.3.2.1). Catalysed by pantoate--beta-alanine ligase: Spro_3992.

## Coenzyme A biosynthesis, pantothenate => CoA (module M00120, complete in this genome)
(1) Pantothenate <=> D-4'-Phosphopantothenate. ATP + Pantothenate <=> ADP + D-4'-Phosphopantothenate (R03018, EC 2.7.1.33). Catalysed by type I pantothenate kinase: Spro_0269.
(2) D-4'-Phosphopantothenate <=> (R)-4'-Phosphopantothenoyl-L-cysteine. CTP + D-4'-Phosphopantothenate + L-Cysteine <=> CMP + Diphosphate + (R)-4'-Phosphopantothenoyl-L-cysteine (R04231, EC 6.3.2.5). Catalysed by phosphopantothenoylcysteine decarboxylase / phosphopantothenate---cysteine ligase: Spro_4843.
(3) (R)-4'-Phosphopantothenoyl-L-cysteine <=> Pantetheine 4'-phosphate. (R)-4'-Phosphopantothenoyl-L-cysteine <=> Pantetheine 4'-phosphate + CO2 (R03269, EC 4.1.1.36). Catalysed by phosphopantothenoylcysteine decarboxylase / phosphopantothenate---cysteine ligase: Spro_4843.
(4) Pantetheine 4'-phosphate <=> Dephospho-CoA. ATP + Pantetheine 4'-phosphate <=> Diphosphate + Dephospho-CoA (R03035, EC 2.7.7.3). Catalysed by pantetheine-phosphate adenylyltransferase: Spro_4838.
(5) Dephospho-CoA <=> CoA. ATP + Dephospho-CoA <=> ADP + CoA (R00130, EC 2.7.1.24). Catalysed by dephospho-CoA kinase: Spro_0774.

## Biotin biosynthesis, pimeloyl-ACP/CoA => biotin (module M00123, complete in this genome)
(1) Pimeloyl-[acyl-carrier protein] <=> 8-Amino-7-oxononanoate. Pimeloyl-[acyl-carrier protein] + L-Alanine <=> 8-Amino-7-oxononanoate + Acyl-carrier protein + CO2 (R10124, EC 2.3.1.47). Catalysed by 8-amino-7-oxononanoate synthase: Spro_1312.
(2) New starting compound: Pimeloyl-CoA <=> 8-Amino-7-oxononanoate. Pimeloyl-CoA + L-Alanine <=> 8-Amino-7-oxononanoate + CoA + CO2 (R03210, EC 2.3.1.47). Catalysed by 8-amino-7-oxononanoate synthase: Spro_1312.
(3) 8-Amino-7-oxononanoate <=> 7,8-Diaminononanoate. S-Adenosyl-L-methionine + 8-Amino-7-oxononanoate <=> S-Adenosyl-4-methylthio-2-oxobutanoate + 7,8-Diaminononanoate (R03231, EC 2.6.1.62). Catalysed by adenosylmethionine---8-amino-7-oxononanoate aminotransferase: Spro_1310.
(4) 7,8-Diaminononanoate <=> Dethiobiotin. ATP + 7,8-Diaminononanoate + CO2 <=> ADP + Orthophosphate + Dethiobiotin (R03182, EC 6.3.3.3). Catalysed by dethiobiotin synthetase: Spro_1314, Spro_2284.
(5) Dethiobiotin <=> Biotin. Dethiobiotin + Sulfur donor + 2 S-Adenosyl-L-methionine + 2 e- + 2 H+ <=> Biotin + 2 L-Methionine + 2 5'-Deoxyadenosine (R01078, EC 2.8.1.6). Catalysed by biotin synthase: Spro_1311.

## Homoprotocatechuate degradation, homoprotocatechuate => 2-oxohept-3-enedioate (module M00533, complete in this genome)
(1) 3,4-Dihydroxyphenylacetate <=> 2-Hydroxy-5-carboxymethylmuconate semialdehyde. 3,4-Dihydroxyphenylacetate + Oxygen <=> 2-Hydroxy-5-carboxymethylmuconate semialdehyde (R03303, EC 1.13.11.15). Catalysed by 3,4-dihydroxyphenylacetate 2,3-dioxygenase: Spro_0628.
(2) 2-Hydroxy-5-carboxymethylmuconate semialdehyde <=> 5-Carboxymethyl-2-hydroxymuconate. 2-Hydroxy-5-carboxymethylmuconate semialdehyde + NAD+ + H2O <=> 5-Carboxymethyl-2-hydroxymuconate + NADH + H+ (R04418, EC 1.2.1.60). Catalysed by 5-carboxymethyl-2-hydroxymuconic-semialdehyde dehydrogenase: Spro_0627.
(3) 5-Carboxymethyl-2-hydroxymuconate <=> 5-Carboxy-2-oxohept-3-enedioate (R04379, EC 5.3.3.10). Catalysed by 5-carboxymethyl-2-hydroxymuconate isomerase: Spro_0629.
(4) 5-Carboxy-2-oxohept-3-enedioate <=> 2-Hydroxyhepta-2,4-dienedioate. 5-Carboxy-2-oxohept-3-enedioate <=> 2-Hydroxyhepta-2,4-dienedioate + CO2 (R04380, EC 4.1.1.68). Catalysed by 5-oxopent-3-ene-1,2,5-tricarboxylate decarboxylase / 2-hydroxyhepta-2,4-diene-1,7-dioate isomerase: Spro_0625, Spro_0626.
(5) 2-Hydroxyhepta-2,4-dienedioate <=> 2-Oxohept-3-enedioate. 2-Oxohept-3-enedioate <=> 2-Hydroxyhepta-2,4-dienedioate (R04134, EC 5.3.3.-). Catalysed by 5-oxopent-3-ene-1,2,5-tricarboxylate decarboxylase / 2-hydroxyhepta-2,4-diene-1,7-dioate isomerase: Spro_0625, Spro_0626.

## Galactonate degradation, De Ley-Doudoroff pathway, galactonate => glycerate-3P (module M00552, complete in this genome)
(1) D-Galactonate <=> 2-Dehydro-3-deoxy-D-galactonate. D-Galactonate <=> 2-Dehydro-3-deoxy-D-galactonate + H2O (R03033, EC 4.2.1.6). Catalysed by galactonate dehydratase: Spro_0044.
(2) 2-Dehydro-3-deoxy-D-galactonate <=> 2-Dehydro-3-deoxy-6-phospho-D-galactonate. ATP + 2-Dehydro-3-deoxy-D-galactonate <=> ADP + 2-Dehydro-3-deoxy-6-phospho-D-galactonate (R03387, EC 2.7.1.58). Catalysed by 2-dehydro-3-deoxygalactonokinase: Spro_0042.
(3) 2-Dehydro-3-deoxy-6-phospho-D-galactonate <=> D-Glyceraldehyde 3-phosphate. 2-Dehydro-3-deoxy-6-phospho-D-galactonate <=> Pyruvate + D-Glyceraldehyde 3-phosphate (R01064, EC 4.1.2.21). Catalysed by 2-dehydro-3-deoxyphosphogalactonate aldolase: Spro_0043.
(4) D-Glyceraldehyde 3-phosphate <=> 3-Phospho-D-glyceroyl phosphate. Reaction R01061 (Spro_2728, Spro_3119), as in step 6 of module M00001.
(5) 3-Phospho-D-glyceroyl phosphate <=> 3-Phospho-D-glycerate. Reaction R01512 (Spro_3945), as in step 7 of module M00001.

## Arginine succinyltransferase pathway, arginine => glutamate (module M00879, complete in this genome)
(1) L-Arginine <=> N2-Succinyl-L-arginine. Succinyl-CoA + L-Arginine <=> CoA + N2-Succinyl-L-arginine (R00832, EC 2.3.1.109). Catalysed by arginine N-succinyltransferase: Spro_2843.
(2) N2-Succinyl-L-arginine <=> N2-Succinyl-L-ornithine. N2-Succinyl-L-arginine + 2 H2O <=> N2-Succinyl-L-ornithine + CO2 + 2 Ammonia (R04189, EC 3.5.3.23). Catalysed by succinylarginine dihydrolase: Spro_2841.
(3) N2-Succinyl-L-ornithine <=> N-Succinyl-L-glutamate 5-semialdehyde. N2-Succinyl-L-ornithine + 2-Oxoglutarate <=> N-Succinyl-L-glutamate 5-semialdehyde + L-Glutamate (R04217, EC 2.6.1.81). Catalysed by succinylornithine aminotransferase: Spro_2844.
(4) N-Succinyl-L-glutamate 5-semialdehyde <=> N-Succinyl-L-glutamate. N-Succinyl-L-glutamate 5-semialdehyde + NAD+ + H2O <=> N-Succinyl-L-glutamate + NADH + H+ (R05049, EC 1.2.1.71). Catalysed by succinylglutamic semialdehyde dehydrogenase: Spro_2842.
(5) N-Succinyl-L-glutamate <=> L-Glutamate. N-Succinyl-L-glutamate + H2O <=> L-Glutamate + Succinate (R00411, EC 3.5.1.96). Catalysed by succinylglutamate desuccinylase: Spro_2840.

## Molybdenum cofactor biosynthesis, GTP => molybdenum cofactor (module M00880, complete in this genome)
(1) GTP <=> (8S)-3',8-Cyclo-7,8-dihydroguanosine 5'-triphosphate. GTP + S-Adenosyl-L-methionine + Reduced acceptor <=> (8S)-3',8-Cyclo-7,8-dihydroguanosine 5'-triphosphate + 5'-Deoxyadenosine + L-Methionine + Acceptor (R09394, EC 4.1.99.22). Catalysed by GTP 3',8-cyclase: Spro_1320.
(2) (8S)-3',8-Cyclo-7,8-dihydroguanosine 5'-triphosphate <=> Precursor Z. (8S)-3',8-Cyclo-7,8-dihydroguanosine 5'-triphosphate + H2O <=> Precursor Z + Diphosphate (R11372, EC 4.6.1.17). Catalysed by cyclic pyranopterin monophosphate synthase: Spro_1322.
(3) Precursor Z <=> Molybdopterin. Precursor Z + 2 Thiocarboxy-[sulfur-carrier protein] <=> Molybdopterin + 2 Sulfur-carrier protein (R09395, EC 2.8.1.12). Catalysed by molybdopterin synthase catalytic subunit: Spro_1324.
(4) Molybdopterin <=> Adenylated molybdopterin. ATP + Molybdopterin <=> Diphosphate + Adenylated molybdopterin (R09726, EC 2.7.7.75). Catalysed by molybdopterin adenylyltransferase: Spro_1321; molybdopterin adenylyltransferase: Spro_0689.
(5) Adenylated molybdopterin <=> Molybdoenzyme molybdenum cofactor. Adenylated molybdopterin + Molybdate <=> Molybdoenzyme molybdenum cofactor + AMP + H2O (R09735, EC 2.10.1.1). Catalysed by molybdopterin molybdotransferase: Spro_1547.

## Pyrimidine degradation, uracil => 3-hydroxypropanoate (module M00939, complete in this genome)
(1) Uracil <=> (Z)-3-Ureidoacrylate peracid. Uracil + Reduced FMN + Oxygen <=> (Z)-3-Ureidoacrylate peracid + FMN (R09936, EC 1.14.99.46). Catalysed by pyrimidine oxygenase: Spro_1823; flavin reductase: Spro_1819.
(2) (Z)-3-Ureidoacrylate peracid <=> (Z)-3-Peroxyaminoacrylate. (Z)-3-Ureidoacrylate peracid + H2O <=> (Z)-3-Peroxyaminoacrylate + Carbamate (R09947, EC 3.5.1.110). Catalysed by ureidoacrylate peracid hydrolase: Spro_1822.
(3) (Z)-3-Peroxyaminoacrylate <=> Aminoacrylate (R09982). Catalysed by aminoacrylate peracid reductase: Spro_1821.
(4) Aminoacrylate <=> 3-Oxopropanoate. Aminoacrylate + H2O <=> 3-Oxopropanoate + Ammonia (R09983, EC 3.5.1.-). Catalysed by aminoacrylate hydrolase: Spro_1820.
(5) 3-Oxopropanoate <=> 3-Hydroxypropanoate. 3-Hydroxypropanoate + NADP+ <=> 3-Oxopropanoate + NADPH + H+ (R09289, EC 1.1.1.-). Catalysed by 3-hydroxy acid dehydrogenase / malonic semialdehyde reductase: Spro_2290.

## Dapdiamides biosynthesis, L-2,3-diaminopropanoate => dapdiamide A/B/C (module M00904, complete in this genome)
(1) L-2,3-Diaminopropanoate <=> N3-Fumaroyl-L-2,3-diaminopropanoate. ATP + Fumarate + L-2,3-Diaminopropanoate <=> AMP + Diphosphate + N3-Fumaroyl-L-2,3-diaminopropanoate (R10940, EC 6.3.2.46). Catalysed by fumarate---(S)-2,3-diaminopropanoate ligase: Spro_0345.
(2) N3-Fumaroyl-L-2,3-diaminopropanoate <=> 3-{[(2E)-4-Amino-4-oxobut-2-enoyl]amino}-L-alanine. N3-Fumaroyl-L-2,3-diaminopropanoate + L-Glutamine + ATP + H2O <=> 3-{[(2E)-4-Amino-4-oxobut-2-enoyl]amino}-L-alanine + L-Glutamate + AMP + Diphosphate (R12352, EC 6.3.5.-). Catalysed by N-3-fumaroyl-(S)-2,3-diaminopropanoate amidotransferase: Spro_0346.
(3) 3-{[(2E)-4-Amino-4-oxobut-2-enoyl]amino}-L-alanine => Dapdiamide A. ATP + 3-{[(2E)-4-Amino-4-oxobut-2-enoyl]amino}-L-alanine + L-Valine <=> ADP + Orthophosphate + Dapdiamide A (R10942, EC 6.3.2.47). Catalysed by dapdiamide synthase: Spro_0344.
(4) From the product of step 2: 3-{[(2E)-4-Amino-4-oxobut-2-enoyl]amino}-L-alanine => Dapdiamide B. ATP + 3-{[(2E)-4-Amino-4-oxobut-2-enoyl]amino}-L-alanine + L-Isoleucine <=> ADP + Orthophosphate + Dapdiamide B (R10943, EC 6.3.2.47). Catalysed by dapdiamide synthase: Spro_0344.
(5) From the product of step 2: 3-{[(2E)-4-Amino-4-oxobut-2-enoyl]amino}-L-alanine => Dapdiamide C. ATP + 3-{[(2E)-4-Amino-4-oxobut-2-enoyl]amino}-L-alanine + L-Leucine <=> ADP + Orthophosphate + Dapdiamide C (R10944, EC 6.3.2.47). Catalysed by dapdiamide synthase: Spro_0344.

## Methionine degradation (module M00035, complete in this genome)
(1) L-Methionine <=> S-Adenosyl-L-methionine. Reaction R00177 (Spro_3974), as in step 1 of module M00034.
(2) S-Adenosyl-L-methionine <=> S-Adenosyl-L-homocysteine. S-Adenosyl-L-methionine + DNA cytosine <=> S-Adenosyl-L-homocysteine + 5-Methylcytosine in DNA (R04858, EC 2.1.1.37). Catalysed by DNA (cytosine-5)-methyltransferase 1: Spro_0573.
(3) S-Adenosyl-L-homocysteine <=> L-Homocysteine. S-Adenosyl-L-homocysteine + H2O <=> Adenosine + L-Homocysteine (R00192, EC 3.13.2.1). Catalysed by adenosylhomocysteinase: Spro_1351.
(4) L-Serine + L-Homocysteine <=> L-Cystathionine. L-Serine + L-Homocysteine <=> L-Cystathionine + H2O (R01290, EC 4.2.1.22). Catalysed by cystathionine beta-synthase: Spro_1627.

## Adenine ribonucleotide biosynthesis, IMP => ADP,ATP (module M00049, complete in this genome)
(1) IMP <=> N6-(1,2-Dicarboxyethyl)-AMP. GTP + IMP + L-Aspartate <=> GDP + Orthophosphate + N6-(1,2-Dicarboxyethyl)-AMP (R01135, EC 6.3.4.4). Catalysed by adenylosuccinate synthase: Spro_0436.
(2) N6-(1,2-Dicarboxyethyl)-AMP <=> AMP. N6-(1,2-Dicarboxyethyl)-AMP <=> Fumarate + AMP (R01083, EC 4.3.2.2). Catalysed by adenylosuccinate lyase: Spro_2020.
(3) AMP <=> ADP. ATP + AMP <=> 2 ADP (R00127, EC 2.7.4.3). Catalysed by adenylate kinase: Spro_1139.
(4) ADP <=> ATP. ATP + NDP <=> ADP + Nucleoside triphosphate (R00331, EC 2.7.4.6). Catalysed by nucleoside-diphosphate kinase: Spro_3613.

## Polyamine biosynthesis, arginine => agmatine => putrescine => spermidine (module M00133, complete in this genome)
(1) L-Arginine <=> Agmatine. L-Arginine <=> Agmatine + CO2 (R00566, EC 4.1.1.19). Catalysed by arginine decarboxylase: Spro_4822; arginine decarboxylase: Spro_3973.
(2) Agmatine <=> Putrescine. Agmatine + H2O <=> Putrescine + Urea (R01157, EC 3.5.3.11). Catalysed by agmatinase: Spro_3972.
(3) New starting compound: S-Adenosyl-L-methionine <=> S-Adenosylmethioninamine. Reaction R00178 (Spro_4002), as in step 2 of module M00034.
(4) S-Adenosylmethioninamine + Putrescine <=> Spermidine. Reaction R01920 (Spro_4001), as in step 3 of module M00034.

## CMP-KDO biosynthesis, ribulose-5P => CMP-KDO (module M00063, complete in this genome)
(1) D-Ribulose 5-phosphate <=> D-Arabinose 5-phosphate. D-Arabinose 5-phosphate <=> D-Ribulose 5-phosphate (R01530, EC 5.3.1.13). Catalysed by arabinose-5-phosphate isomerase: Spro_4362.
(2) D-Arabinose 5-phosphate <=> 3-Deoxy-D-manno-octulosonate 8-phosphate. 3-Deoxy-D-manno-octulosonate 8-phosphate + Orthophosphate <=> Phosphoenolpyruvate + D-Arabinose 5-phosphate + H2O (R03254, EC 2.5.1.55). Catalysed by 2-dehydro-3-deoxyphosphooctonate aldolase (KDO 8-P synthase): Spro_1994.
(3) 3-Deoxy-D-manno-octulosonate 8-phosphate <=> 3-Deoxy-D-manno-octulosonate. 3-Deoxy-D-manno-octulosonate 8-phosphate + H2O <=> 3-Deoxy-D-manno-octulosonate + Orthophosphate (R03350, EC 3.1.3.45). Catalysed by 3-deoxy-D-manno-octulosonate 8-phosphate phosphatase (KDO 8-P phosphatase): Spro_4363.
(4) 3-Deoxy-D-manno-octulosonate <=> CMP-3-deoxy-D-manno-octulosonate. CTP + 3-Deoxy-D-manno-octulosonate <=> Diphosphate + CMP-3-deoxy-D-manno-octulosonate (R03351, EC 2.7.7.38). Catalysed by 3-deoxy-manno-octulosonate cytidylyltransferase (CMP-KDO synthetase): Spro_1719.

## Assimilatory sulfate reduction, sulfate => H2S (module M00176, complete in this genome)
(1) Sulfate <=> Adenylyl sulfate. ATP + Sulfate <=> Diphosphate + Adenylyl sulfate (R00529, EC 2.7.7.4). Catalysed by sulfate adenylyltransferase subunit 1: Spro_0819; sulfate adenylyltransferase subunit 2: Spro_0818.
(2) Adenylyl sulfate <=> 3'-Phosphoadenylyl sulfate. ATP + Adenylyl sulfate <=> ADP + 3'-Phosphoadenylyl sulfate (R00509, EC 2.7.1.25). Catalysed by adenylylsulfate kinase: Spro_0820.
(3) 3'-Phosphoadenylyl sulfate <=> Sulfite. Thioredoxin + 3'-Phosphoadenylyl sulfate <=> Thioredoxin disulfide + Sulfite + Adenosine 3',5'-bisphosphate (R02021, EC 1.8.4.8). Catalysed by phosphoadenosine phosphosulfate reductase: Spro_0812.
(4) Sulfite <=> Hydrogen sulfide. Hydrogen sulfide + 3 NADP+ + 3 H2O <=> Sulfite + 3 NADPH + 3 H+ (R00858, EC 1.8.1.2). Catalysed by sulfite reductase (NADPH) flavoprotein alpha-component: Spro_0810; sulfite reductase (NADPH) hemoprotein beta-component: Spro_0811.

## Glycine cleavage system (module M00621, complete in this genome)
(1) Glycine + Lipoylprotein <=> [Protein]-S8-aminomethyldihydrolipoyllysine + CO2 (R03425, EC 1.4.4.2). Catalysed by glycine cleavage system P protein (glycine dehydrogenase): Spro_3914.
(2) [Protein]-S8-aminomethyldihydrolipoyllysine + Tetrahydrofolate <=> Dihydrolipoylprotein + 5,10-Methylenetetrahydrofolate + Ammonia (R04125, EC 2.1.2.10). Catalysed by glycine cleavage system T protein (aminomethyltransferase): Spro_3916.
(3) Dihydrolipoylprotein <=> Lipoylprotein. Dihydrolipoylprotein + NAD+ <=> Lipoylprotein + NADH + H+ (R03815, EC 1.8.1.4). Catalysed by dihydrolipoyl dehydrogenase: Spro_4009, Spro_4777.
(4) From the substrate of step 2: Glycine + Tetrahydrofolate <=> Ammonia + 5,10-Methylenetetrahydrofolate. Glycine + Tetrahydrofolate + NAD+ <=> 5,10-Methylenetetrahydrofolate + Ammonia + CO2 + NADH + H+ (R01221, EC 1.4.1.27). Catalysed by glycine cleavage system P protein (glycine dehydrogenase): Spro_3914; dihydrolipoyl dehydrogenase: Spro_4009, Spro_4777; glycine cleavage system T protein (aminomethyltransferase): Spro_3916; glycine cleavage system H protein: Spro_3915.

## Galactose degradation, Leloir pathway, galactose => alpha-D-glucose-1P (module M00632, complete in this genome)
(1) D-Galactose <=> alpha-D-Galactose (R10619, EC 5.1.3.3). Catalysed by aldose 1-epimerase: Spro_1290, Spro_4225.
(2) alpha-D-Galactose <=> alpha-D-Galactose 1-phosphate. ATP + alpha-D-Galactose <=> ADP + alpha-D-Galactose 1-phosphate (R01092, EC 2.7.1.6). Catalysed by galactokinase: Spro_1291.
(3) alpha-D-Galactose 1-phosphate + UDP-glucose <=> UDP-alpha-D-galactose + D-Glucose 1-phosphate. UDP-glucose + alpha-D-Galactose 1-phosphate <=> D-Glucose 1-phosphate + UDP-alpha-D-galactose (R00955, EC 2.7.7.12). Catalysed by UDPglucose--hexose-1-phosphate uridylyltransferase: Spro_1292.
(4) UDP-alpha-D-galactose <=> UDP-glucose. UDP-glucose <=> UDP-alpha-D-galactose (R00291, EC 5.1.3.2). Catalysed by UDP-glucose 4-epimerase: Spro_1161, Spro_1234, Spro_1601.

## Dissimilatory nitrate reduction, nitrate => ammonia (module M00530, complete in this genome)
(1) Nitrate <=> Nitrite. Nitrite + Acceptor + H2O <=> Nitrate + Reduced acceptor (R00798, EC 1.7.99.-). Catalysed by nitrate reductase / nitrite oxidoreductase, alpha subunit: Spro_2883; nitrate reductase / nitrite oxidoreductase, beta subunit: Spro_2882; assimilatory nitrate reductase catalytic subunit: Spro_2905; nitrate reductase gamma subunit: Spro_2880; nitrate reductase (cytochrome): Spro_3486; nitrate reductase (cytochrome), electron transfer subunit: Spro_3485. Alternatively: Nitrate + Hydroquinone <=> Nitrite + Quinone + H2O (R09497, EC 1.7.5.1). Catalysed by nitrate reductase / nitrite oxidoreductase, alpha subunit: Spro_2883; nitrate reductase / nitrite oxidoreductase, beta subunit: Spro_2882; nitrate reductase gamma subunit: Spro_2880. Alternatively: 2 Ferrocytochrome + Nitrate <=> 2 Ferricytochrome + Nitrite + H2O (R03071, EC 1.9.6.1). Catalysed by nitrate reductase (cytochrome): Spro_3486.
(2) Nitrite <=> Ammonia. Ammonia + 3 NAD+ + 2 H2O <=> Nitrite + 3 NADH + 3 H+ (R00787, EC 1.7.1.15, 1.7.1.4). Catalysed by nitrite reductase [NAD(P)H]: Spro_2906; nitrite reductase (NADH) large subunit: Spro_4595; nitrite reductase (NADH) small subunit: Spro_4596.

## Leucine biosynthesis, 2-oxoisovalerate => 2-oxoisocaproate (module M00432, complete in this genome)
(1) 3-Methyl-2-oxobutanoic acid + Acetyl-CoA <=> alpha-Isopropylmalate. alpha-Isopropylmalate + CoA <=> Acetyl-CoA + 3-Methyl-2-oxobutanoic acid + H2O (R01213, EC 2.3.3.13). Catalysed by 2-isopropylmalate synthase: Spro_0745, Spro_1875.
